AGORA2 Escherichia coli 5 0588: Flavonoid, isoflavonoid, and polyphenol metabolism
Organism: Escherichia coli 5 0588
23 reactions and 21 genes.

1. S-Adenosyl-L-methionine:zymosterol C-methyltransferase (AMZMT)
   S-Adenosyl-L-methionine + zymosterol <=> S-Adenosyl-L-homocysteine + Fecosterol + H+  (cytosol)
   Genes: EC50588_RS12600 or WP_000816232.1

2. S-Adenosyl-L-methionine: Cycloartenol Methyltransferase (CARTNLMT)
   S-Adenosyl-L-methionine + Cycloartenol <=> 24-Methylenecycloartanol + S-Adenosyl-L-homocysteine + H+  (cytosol)
   Genes: WP_000816232.1 or EC50588_RS12600

3. S-Adenosyl-L-methionine:cytochrome-c-L-lysine N6-methyltransferase (CCLYSMT)
   Protein N6,N6-dimethyl-L-lysine + S-Adenosyl-L-methionine <=> Protein N6,N6,N6-trimethyl-L-lysine + S-Adenosyl-L-homocysteine  (cytosol)
   Genes: EC50588_RS15515

4. S-Adenosyl-L-methionine:calmodulin-L-lysine N6-methyltransferase (CLYSMT)
   S-Adenosyl-L-methionine + Calmodulin L-lysine <=> S-Adenosyl-L-homocysteine + Calmodulin N6-methyl-L-lysine + H+  (cytosol)
   Genes: EC50588_RS15515

5. S-adenosyl-L-methionine:16-methoxy-2,3-dihydro-3-hydroxytabersonine N-methyltransferase (MDHHTMT)
   16-Methoxy-2,3-dihydro-3-hydroxytabersonine + S-Adenosyl-L-methionine <=> S-Adenosyl-L-homocysteine + Deacetoxyvindoline + H+  (cytosol)
   Genes: WP_000805454.1 or EC50588_RS04020

6. S-Adenosyl-L-methionine:5,7,4-trihydroxyflavone 4-O-methyltransferase (SMTHFMT)
   S-Adenosyl-L-methionine + Apigenin <=> Acacetin + S-Adenosyl-L-homocysteine + H+  (cytosol)
   Genes: WP_000098911.1 or EC50588_RS18370

7. hydroxycinnamoyl-CoA:anthocyanidin 3,5-diglucoside 5-O-glucoside-6-O-hydroxycinnamoyltransferase (HCCOAHCLT)
   Caffeoyl-CoA + Pelargonidin 3,5-di-beta-D-glucoside <=> CoA + H+ + Pelargonidin 3-glucoside 5-caffeoylglucoside  (cytosol)
   Genes: EC50588_RS08100

8. hydroxycinnamoyl-CoA:anthocyanidin 3,5-diglucoside 5-O-glucoside-6-O-hydroxycinnamoyltransferase (HCCOAHCMLT)
   Caffeoyl-CoA + Delphinidin 3,5-diglucoside <=> CoA + Delphinidin 3-glucoside 5-caffoyl-glucoside + H+  (cytosol)
   Genes: EC50588_RS08100

9. hydroxycinnamoyl-CoA:anthocyanidin 3,5-diglucoside 5-O-glucoside-6-O-hydroxycinnamoyltransferase (HCCOAHCT)
   4-coumaroyl-CoA(4-) + Pelargonidin 3,5-di-beta-D-glucoside <=> Pelargonidin 3-O-beta-D-glucoside 5-O-(6-coumaroyl-beta-D-glucoside) + CoA  (cytosol)
   Genes: EC50588_RS08100

10. hydroxycinnamoyl-CoA:anthocyanidin 3,5-diglucoside 5-O-glucoside-6-O-hydroxycinnamoyltransferase (HCLCOAHCT)
   4-coumaroyl-CoA(4-) + Delphinidin 3,5-diglucoside <=> Delphinidin 3-O-beta-D-glucoside 5-O-(6-coumaroyl-beta-D-glucoside) + CoA  (cytosol)
   Genes: EC50588_RS08100

11. hydroxycinnamoyl-CoA:anthocyanidin 3,5-diglucoside 5-O-glucoside-6-O-hydroxycinnamoyltransferase (HCMLCOAHCLT)
   Caffeoyl-CoA + Cyanin <=> Cyanidin 3-glucoside 5-caffeoylglucoside + CoA + H+  (cytosol)
   Genes: EC50588_RS08100

12. hydroxycinnamoyl-CoA:anthocyanidin 3,5-diglucoside 5-O-glucoside-6-O-hydroxycinnamoyltransferase (HCMLCOAHCT)
   4-coumaroyl-CoA(4-) + Cyanin <=> Cyanidin 3-O-beta-D-glucoside 5-O-(6-coumaroyl-beta-D-glucoside) + CoA  (cytosol)
   Genes: EC50588_RS08100

13. Kievitone-hydrate hydro-lyase (KVTNHHL)
   Kievitone hydrate <=> H2O + Kievitone  (cytosol)
   Genes: EC50588_RS20030

14. 4-Methylumbelliferyl-acetate acylhydrolase (MBFRLAAH)
   4-Methylumbelliferyl acetate + H2O <=> Acetate + H+ + Hymecromone  (cytosol)
   Genes: EC50588_RS02440 or WP_000801832.1

15. Malonyl-CoA:anthranilate N-malonyltransferase (MCOAMT)
   anthranilate + Malonyl-CoA <=> CoA + N-Malonylanthranilate  (cytosol)
   Genes: WP_001186650.1 or EC50588_RS03875

16. (R)-mandelate:NAD+ 2-oxidoreductase (MNDLTOR)
   NAD+ + (R)-Mandelate <=> Benzoylformate + H+ + NADH  (cytosol)
   Genes: WP_000799956.1 or EC50588_RS09630 or WP_001289165.1

17. quercetin:oxygen 2,3-oxidoreductase (decyclizing) (QRCTNOR)
   O2 + Quercetin <=> 2-Protocatechoylphloroglucinolcarboxylate + carbon monoxide  (cytosol)
   Genes: WP_000639802.1

18. (R)-(+)-Citronellal:NAD+ Oxidoreductase (RCTRNLOR)
   H2O + NAD+ + (R)-(+)-Citronellal <=> Citronellate + 2 H+ + NADH  (cytosol)
   Genes: WP_000799956.1 or WP_001289165.1 or EC50588_RS09630

19. (S)-(-)-Citronellal:NAD+ Oxidoreductase (SCTRNLOR)
   H2O + NAD+ + (S)-3,7-Dimethyloct-6-enal <=> Citronellate + 2 H+ + NADH  (cytosol)
   Genes: WP_000799956.1 or WP_001289165.1 or EC50588_RS09630

20. thiomorpholine-3-carboxylate:NADP+ 5,6-oxidoreductase (TMCOR)
   NADP+ + Thiomorpholine 3-carboxylate <=> 3,4-Dehydrothiomorpholine-3-carboxylate + H+ + NADPH  (cytosol)
   Genes: EC50588_RS21085 or WP_001028095.1

21. thiomorpholine-3-carboxylate:NAD+ 5,6-oxidoreductase (TMRPNCOR)
   NAD+ + Thiomorpholine 3-carboxylate <=> 3,4-Dehydrothiomorpholine-3-carboxylate + H+ + NADH  (cytosol)
   Genes: EC50588_RS21085 or WP_001028095.1

22. violaxanthin-neoxanthin isomerase (epoxide-opening) (VXNTHNNI)
   Violaxanthin <=> Neoxanthin  (cytosol)
   Genes: EC50588_RS01245 or EC50588_RS04680

23. violaxanthin-neoxanthin isomerase (epoxide-opening) (VXTHNNXI)
   9-cis-Neoxanthin <=> 9-cis-Violaxanthin  (cytosol)
   Genes: EC50588_RS04680 or EC50588_RS01245